MetaCyc:ornithine-citrulline shuttle in Arabidopsis thaliana
Subsystem of Model Exported from COBRA Toolbox (emilpaulitz/PCM), a genome-scale metabolic model of Arabidopsis thaliana. It holds 3 reactions and 8 genes.

reaction | equation | compartment | EC | gene rule | PMID
Carbamoyl-phosphate:L-ornithine carbamoyltransferase | L-Ornithine + Carbamoyl phosphate ⇌ Orthophosphate + L-Citrulline | chloroplast | 2.1.3.3 | lcl_JACBKZ010000009.1_prot_KAF5943014.1_1614 | -
CBP synthase | H2O, water + 2 Adenosine 5-triphosphate + Glutamine + Bicarbonate → 2 Adenosine 5-diphosphate + Orthophosphate + Glutamate + 2 H+, proton + Carbamoyl phosphate | chloroplast | 6.3.5.5 | lcl_JACBKZ010000003.1_prot_KAF5954104.1_819 and CARA | -
Gln synthetase | Adenosine 5-triphosphate + Ammonia + Glutamate → Adenosine 5-diphosphate + Orthophosphate + Glutamine + H+, proton | chloroplast | 6.3.1.2 | HYC85_012872 or lcl_JACBKZ010000001.1_prot_KAF5960393.1_1477 or lcl_JACBKZ010000002.1_prot_KAF5957978.1_1770 or lcl_JACBKZ010000005.1_prot_KAF5950879.1_1643 or lcl_JACBKZ010000014.1_prot_KAF5934261.1_2768 | -